Cecum.out.p_ctg.gfa.seq.fa.len.linear.fa.bin.762 (ParkinsonLab/ChickenGIT_modeling): acyl-[acyl-carrier protein] thioesterase pathway
Organism: an organism or community that the file does not name
6 reactions and 1 gene.

- H2O + Dodecanoyl-ACP => H+ + ACP + ddca in the cytosol. Dodecanoyl-[acyl-carrier-protein] hydrolase (EC 3.1.2.21), encoded by sequence_1_806231_808576.
- H2O + Decanoyl-ACP => H+ + ACP + Decanoate in the cytosol. fatty-acyl-ACP hydrolase (EC 3.1.2.14), no gene assigned.
- H2O + Myristoyl-ACP => H+ + ACP + Myristic acid in the cytosol. fatty-acyl-ACP hydrolase (EC 3.1.2.14), no gene assigned.
- H2O + Octanoyl-ACP => H+ + ACP + octanoate in the cytosol. fatty-acyl-ACP hydrolase (EC 3.1.2.14), no gene assigned.
- H2O + Octadecanoyl-ACP => H+ + ACP + ocdca in the cytosol. fatty-acyl-ACP hydrolase (EC 3.1.2.14), no gene assigned.
- H2O + Stearoyl-[acyl-carrier protein] => H+ + ACP + ocdca in the cytosol. RXN-9548 (EC 3.1.2.14), no gene assigned.